Lipopolysaccharide biosynthesis in Helicobacter pylori J99
Subsystem of 85963.7 (emmamglass/PATHGENN), a genome-scale metabolic model of Helicobacter pylori J99. It holds 19 reactions and 20 genes.
The model file names no subsystems; reactions are grouped by the subsystem or pathway that their identifiers have in BiGG, VMH, KEGG or MetaCyc, so a group may be only a fragment of its pathway.
Identifiers like hpj:jhp_0794 are KEGG genes, often of other species, which seem to stand in for this genome's matching genes.

reaction | equation | compartment | EC | gene rule | PMID
rxn16613_c: D-Glycero-Alpha-D-Manno-Heptose 1,7-Bisphosphate 7-Phosphohydrolase | H2O + (5R)-5-[(1R)-1-hydroxy-2-(phosphonatooxy)ethyl]-1-O-phosphonato-alpha-D-lyxopyranose <-> 1-O-phosphonato-D-glycero-alpha-D-manno-heptopyranose + Phosphate | cytosol | 3.1.3.83 | hpj:jhp_0794 | -
rxn32365_c: 2-Dehydro-3-deoxy-D-octonate-8-phosphate | H2O + Phosphoenolpyruvate + D-Arabinose5-phosphate -> Phosphate + 3-Deoxy-D-manno-octulosonate8-phosphate | cytosol | 2.5.1.55, 4.1.2.16 | hpj:jhp_0003 | -
rxn32076_c: 3-Deoxy-Manno-Octulosonate-8-Phosphatase | 3-Deoxy-D-manno-octulosonate8-phosphate + H2O -> KDO + Phosphate | cytosol | 3.1.3.45 | era:ERE_05920 or hpj:jhp_1478 | -
rxn02405_c: CTP:3-deoxy-D-manno-octulosonate cytidylyltransferase | CTP + KDO -> CMP-KDO + PPi + H+ | cytosol | 2.7.7.38 | hpj:jhp_0215 | -
rxn03439_c: Cmp-3-Deoxy-D-Manno-Oct-2-Ulosonate:(Kdo)-Lipid Iva 3-Deoxy-D-Manno-Oct-2-Ulosonate Transferase | CMP-KDO + KDO-lipid IV(A) <-> kdo2-lipid iva + CMP + H+ | cytosol | 2.4.99.13 | hor:Hore_18890 or hhl:Halha_2401 or hpj:jhp_0891 or aace:A0U92_05830 | -
rxn20026_c: LAUROYLACYLTRAN-RXN | kdo2-lipid iva + Dodecanoyl-ACP <-> Lauroyl-KDO2-lipid IV(A) + ACP | cytosol | 2.3.1.-, 2.3.1.241 | hpj:jhp_0265 | -
rxn06723_c: (3R)-3-Hydroxymyristoyl-[Acyl-Carrier Protein]:Udp-3-O-[(3R)-3-Hydroxymyristoyl]-Alpha-D-Glucosamine N-Acetyltransferase | UDP-2,3-bis(3-hydroxytetradecanoyl)glucosamine + ACP <-> UDP-3-O-(beta-hydroxymyristoyl)-D-glucosamine + HMA | cytosol | 2.3.1.191 | hpj:jhp_0182 | -
rxn31098_c: LpxC deacetylase | UDP-3-O-(beta-hydroxymyristoyl)-N-acetylglucosamine + H2O <-> Acetate + UDP-3-O-(beta-hydroxymyristoyl)-D-glucosamine | cytosol | 3.5.1.108 | hpj:jhp_0373 | -
rxn06729_c: (R)-3-Hydroxytetradecanoly-[Acyl-Carrier-Protein]:Udp-N-Acetyl-Glucosamine 3-O-(3-Hydroxytetradecanoyl)Transferase | UDP-N-acetylglucosamine + H+ + HMA <-> UDP-3-O-(beta-hydroxymyristoyl)-N-acetylglucosamine + ACP | cytosol | 2.3.1.129 | hpj:jhp_1289 | -
rxn03182_c: Cmp-3-Deoxy-D-Manno-Oct-2-Ulosonate:Lipid Iva 3-Deoxy-D-Manno-Oct-2-Ulosonate Transferase | Lipid IV(A) + CMP-KDO <-> KDO-lipid IV(A) + CMP + H+ | cytosol | 2.4.99.12 | hor:Hore_18890 or hhl:Halha_2401 or hpj:jhp_0891 or aace:A0U92_05830 | -
rxn13947_c: sedoheptulose 7-phosphate isomerase | Sedoheptulose7-phosphate <-> D-Glycero-D-manno-heptose7-phosphate | cytosol | 5.3.1.28 | hpj:jhp_0791 | -
rxn13941_c: D-glycero-D-manno-heptose 7-phosphate kinase | D-Glycero-D-manno-heptose7-phosphate + ATP <-> ADP + H+ + D-Glycero-D-manno-heptose1-7-bisphosphate | cytosol | 2.7.1.167 | hpj:jhp_0792 | -
rxn03919_c: D-Glycero-Beta-D-Manno-Heptose 1,7-Bisphosphate 7-Phosphohydrolase | D-Glycero-D-manno-heptose1-7-bisphosphate + H2O <-> D-Glycero-D-manno-heptose1-phosphate + Phosphate | cytosol | 3.1.3.82 | hpj:jhp_0794 | -
rxn13940_c: D-glycero-D-manno-hepose 1-phosphate adenyltransferase | ATP + D-Glycero-D-manno-heptose1-phosphate -> ADP-D-glycero-D-manno-heptose + PPi | cytosol | 2.7.7.70 | hpj:jhp_0792 | -
rxn03511_c: ADP-D-glycero-D-manno-heptose 6-epimerase | ADP-D-glycero-D-manno-heptose <-> ADP-L-glycero-D-manno-heptose | cytosol | 5.1.3.20 | hpj:jhp_0793 | -
rxn16611_c: D-glycero-alpha-D-manno-heptose 7-phosphate aldose-ketose-isomerase | Sedoheptulose7-phosphate <-> (5R)-5-[(1R)-1-hydroxy-2-(phosphonatooxy)ethyl]-alpha-D-lyxopyranose | cytosol | 5.3.1.28 | hpj:jhp_0791 | -
rxn20046_c: Udp-2,3-Diacylglucosamine Pyrophosphatase | H2O + UDP-2,3-bis(3-hydroxytetradecanoyl)glucosamine -> 2 H+ + UMP + Lipid X | cytosol | 3.6.1.54 | hpj:jhp_0987 | -
rxn03159_c: Udp-2,3-Bis(3-Hydroxytetradecanoyl)Glucosamine:2,3-Bis-(3-Hydroxytetradecanoyl)-Alpha-D-Glucosaminyl-1-Phosphate 2,3-Bis(3-Hydroxytetradecanoyl)-Glucosaminyltransferase | Lipid X + UDP-2,3-bis(3-hydroxytetradecanoyl)glucosamine <-> Lipid A disaccharide + UDP | cytosol | 2.4.1.182 | hpj:jhp_0801 or bacc:BRDCF_p905 | -
rxn27286_c: Lipid-A 4'-Kinase | ATP + Lipid A disaccharide <-> ADP + H+ + Lipid IV(A) | cytosol | 2.7.1.130 | hpj:jhp_0311 | -